Path2Models BMID000000141951: Penicillin and cephalosporin biosynthesis
Organism: Lactobacillus plantarum (strain ATCC BAA-793 / NCIMB 8826 / WCFS1)
1 reaction and 2 genes.
The model assigns no subsystems; reactions are grouped by the KEGG pathway of their KEGG reaction, so a group may be only a fragment of its pathway. Arrows are two-way because the pipeline did not curate directions.

1. Penicillin hydrolase (MNXR60099_i), EC 3.5.2.6
   H2O + penicillin <=> penicilloic acid  (intracellular)
   Genes: lp_0469 or lp_2341